blankName (saracardoso/Metabolic_Models): Xenobiotics metabolism
Organism: Homo sapiens
122 reactions and 98 genes.

reaction | equation | compartment | EC | gene rule | PMID
MAR06992 | benzo[a]pyrene + H+ + NADPH + O2 => benzo[a]pyrene-9,10-oxide + H2O + NADP+ | cytosol | 1.14.14.1 | CYP3A43 or CYP3A5 or CYP2C18 or CYP1B1 or CYP2C9 or CYP2C8 or CYP1A1 or CYP3A4 or CYP3A7 or CYP2C19 or CYP3A7-CYP3A51P | -
MAR06997 | benzo[a]pyrene-9,10-oxide => 9-hydroxybenzo[a]pyrene | cytosol | - | - | -
MAR07000 | 9-hydroxybenzo[a]pyrene + H+ + NADPH + O2 => 9-hydroxybenzo[a]pyrene-4,5-oxide + H2O + NADP+ | cytosol | 1.14.14.1 | CYP3A43 or CYP3A5 or CYP2C18 or CYP1B1 or CYP2C9 or CYP2C8 or CYP1A1 or CYP3A4 or CYP3A7 or CYP2C19 or CYP3A7-CYP3A51P | -
MAR06993 | benzo[a]pyrene + H+ + NADPH + O2 => benzo[a]pyrene-7,8-oxide + H2O + NADP+ | cytosol | 1.14.14.1 | CYP3A43 or CYP3A5 or CYP2C18 or CYP1B1 or CYP2C9 or CYP2C8 or CYP1A1 or CYP3A4 or CYP3A7 or CYP2C19 or CYP3A7-CYP3A51P | -
MAR06996 | benzo[a]pyrene-7,8-oxide + H2O <=> benzo[a]pyrene-7,8-diol | cytosol | 3.3.2.9 | EPHX1 | -
MAR06998 | benzo[a]pyrene-7,8-diol + GSH + H+ => 7,8-dihydro-7-hydroxy-8-S-glutathionyl-benzo[a]pyrene + H2O | cytosol | 2.5.1.18 | MGST1 or GSTO2 or GSTP1 or MGST2 or GSTT2 or GSTM1 or GSTM5 or GSTM3 or MGST3 or GSTO1 or GSTM4 or GSTA4 or GSTA3 or GSTA5 or GSTK1 or GSTM2 or GSTA1 or GSTA2 | -
MAR06999 | benzo[a]pyrene-7,8-diol + H+ + NADPH + O2 => benzo[a]pyrene-7,8-dihydrodiol-9,10-oxide + H2O + NADP+ | cytosol | 1.14.14.1 | CYP3A43 or CYP3A5 or CYP2C18 or CYP1B1 or CYP2C9 or CYP2C8 or CYP1A1 or CYP3A4 or CYP3A7 or CYP2C19 or CYP3A7-CYP3A51P | -
MAR06994 | benzo[a]pyrene + H+ + NADPH + O2 => benzo[a]pyrene-4,5-oxide + H2O + NADP+ | cytosol | 1.14.14.1 | CYP3A43 or CYP3A5 or CYP2C18 or CYP1B1 or CYP2C9 or CYP2C8 or CYP1A1 or CYP3A4 or CYP3A7 or CYP2C19 or CYP3A7-CYP3A51P | -
MAR06995 | 4,5-dihydro-4-hydroxy-5-S-glutathionyl-benzo[a]pyrene <=> benzo[a]pyrene-4,5-oxide + GSH + H+ | cytosol | 2.5.1.18 | MGST1 or GSTO2 or GSTP1 or MGST2 or GSTT2 or GSTM1 or GSTM5 or GSTM3 or MGST3 or GSTO1 or GSTM4 or GSTA4 or GSTA3 or GSTA5 or GSTK1 or GSTM2 or GSTA1 or GSTA2 | -
MAR07003 | (1R,2S)-naphthalene 1,2-oxide + GSH => (1R)-hydroxy-(2R)-glutathionyl-1,2-dihydronaphthalene + H+ | cytosol | 2.5.1.18 | MGST1 or GSTO2 or GSTP1 or MGST2 or GSTT2 or GSTM1 or GSTM5 or GSTM3 or MGST3 or GSTO1 or GSTM4 or GSTA4 or GSTA3 or GSTA5 or GSTK1 or GSTM2 or GSTA1 or GSTA2 | -
MAR07013 | (1S,2R)-naphthalene 1,2-oxide + GSH => (1S)-hydroxy-(2S)-glutathionyl-1,2-dihydronaphthalene + H+ | cytosol | 2.5.1.18 | MGST1 or GSTO2 or GSTP1 or MGST2 or GSTT2 or GSTM1 or GSTM5 or GSTM3 or MGST3 or GSTO1 or GSTM4 or GSTA4 or GSTA3 or GSTA5 or GSTK1 or GSTM2 or GSTA1 or GSTA2 | -
MAR07022 | aflatoxin B1-exo-8,9-epoxide + GSH + H+ => aflatoxin B1-exo-8,9-epoxide-GSH | cytosol | 2.5.1.18 | MGST1 or GSTO2 or GSTP1 or MGST2 or GSTT2 or GSTM1 or GSTM5 or GSTM3 or MGST3 or GSTO1 or GSTM4 or GSTA4 or GSTA3 or GSTA5 or GSTK1 or GSTM2 or GSTA1 or GSTA2 | -
MAR07029 | GSH + trichloroethene => hydrochloride + S-(1,2-dichlorovinyl)glutathione | cytosol | 2.5.1.18 | MGST1 or GSTO2 or GSTP1 or MGST2 or GSTT2 or GSTM1 or GSTM5 or GSTM3 or MGST3 or GSTO1 or GSTM4 or GSTA4 or GSTA3 or GSTA5 or GSTK1 or GSTM2 or GSTA1 or GSTA2 | -
MAR07041 | bromobenzene-3,4-oxide + GSH + H+ => 3,4-dihydro-3-hydroxy-4-S-glutathionyl bromobenzene | cytosol | 2.5.1.18 | MGST1 or GSTO2 or GSTP1 or MGST2 or GSTT2 or GSTM1 or GSTM5 or GSTM3 or MGST3 or GSTO1 or GSTM4 or GSTA4 or GSTA3 or GSTA5 or GSTK1 or GSTM2 or GSTA1 or GSTA2 | -
MAR07050 | bromobenzene-2,3-oxide + GSH + H+ => 2,3-dihydro-2-S-glutathionyl-3-hydroxy bromobenzene | cytosol | 2.5.1.18 | MGST1 or GSTO2 or GSTP1 or MGST2 or GSTT2 or GSTM1 or GSTM5 or GSTM3 or MGST3 or GSTO1 or GSTM4 or GSTA4 or GSTA3 or GSTA5 or GSTK1 or GSTM2 or GSTA1 or GSTA2 | -
MAR07079 | 1-nitronaphthalene-5,6-oxide + GSH + H+ => 1-nitro-5-hydroxy-6-glutathionyl-5,6-dihydronaphthalene | cytosol | 2.5.1.18 | MGST1 or GSTO2 or GSTP1 or MGST2 or GSTT2 or GSTM1 or GSTM5 or GSTM3 or MGST3 or GSTO1 or GSTM4 or GSTA4 or GSTA3 or GSTA5 or GSTK1 or GSTM2 or GSTA1 or GSTA2 | -
MAR07080 | 1-nitronaphthalene-5,6-oxide + GSH + H+ => 1-nitro-5-glutathionyl-6-hydroxy-5,6-dihydronaphthalene | cytosol | 2.5.1.18 | MGST1 or GSTO2 or GSTP1 or MGST2 or GSTT2 or GSTM1 or GSTM5 or GSTM3 or MGST3 or GSTO1 or GSTM4 or GSTA4 or GSTA3 or GSTA5 or GSTK1 or GSTM2 or GSTA1 or GSTA2 | -
MAR07083 | 1-nitronaphthalene-7,8-oxide + GSH + H+ => 1-nitro-7-hydroxy-8-glutathionyl-7,8-dihydronaphthalene | cytosol | 2.5.1.18 | MGST1 or GSTO2 or GSTP1 or MGST2 or GSTT2 or GSTM1 or GSTM5 or GSTM3 or MGST3 or GSTO1 or GSTM4 or GSTA4 or GSTA3 or GSTA5 or GSTK1 or GSTM2 or GSTA1 or GSTA2 | -
MAR07084 | 1-nitronaphthalene-7,8-oxide + GSH + H+ => 1-nitro-7-glutathionyl-8-hydroxy-7,8-dihydronaphthalene | cytosol | 2.5.1.18 | MGST1 or GSTO2 or GSTP1 or MGST2 or GSTT2 or GSTM1 or GSTM5 or GSTM3 or MGST3 or GSTO1 or GSTM4 or GSTA4 or GSTA3 or GSTA5 or GSTK1 or GSTM2 or GSTA1 or GSTA2 | -
MAR07089 | 2,2-dichloroacetaldehyde + GSH + H+ => S-(2,2-dichloro-1-hydroxy)ethyl glutathione | cytosol | 2.5.1.18 | MGST1 or GSTO2 or GSTP1 or MGST2 or GSTT2 or GSTM1 or GSTM5 or GSTM3 or MGST3 or GSTO1 or GSTM4 or GSTA4 or GSTA3 or GSTA5 or GSTK1 or GSTM2 or GSTA1 or GSTA2 | -
MAR07100 | 2-bromoacetaldehyde + GSH => 2 H+ + hydrobromic acid + S-(formylmethyl)glutathione | cytosol | 2.5.1.18 | MGST1 or GSTO2 or GSTP1 or MGST2 or GSTT2 or GSTM1 or GSTM5 or GSTM3 or MGST3 or GSTO1 or GSTM4 or GSTA4 or GSTA3 or GSTA5 or GSTK1 or GSTM2 or GSTA1 or GSTA2 | -
MAR07106 | 3 H+ + S-(formylmethyl)glutathione => S-(2-hydroxyethyl)glutathione | cytosol | - | - | -
MAR07103 | 1,2-dibromoethane + GSH => glutathione episulfonium ion + 2 H+ + 2 hydrobromic acid | cytosol | - | MGST1 or GSTO2 or GSTP1 or MGST2 or GSTT2 or GSTT2B or GSTM1 or GSTM5 or GSTM3 or MGST3 or GSTO1 or GSTM4 or GSTA4 or GSTA3 or GSTA5 or GSTK1 or GSTM2 or GSTA1 or GSTA2 | - Closed in the default model.
MAR07104 | glutathione episulfonium ion + H2O => S-(2-hydroxyethyl)glutathione | cytosol | - | - | - Closed in the default model.
MAR07001 | H+ + NADPH + naphthalene + O2 => (1R,2S)-naphthalene 1,2-oxide + H2O + NADP+ | cytosol | 1.14.14.1 | CYP3A43 or CYP3A5 or CYP2C18 or CYP1B1 or CYP2C9 or CYP2C8 or CYP1A1 or CYP3A4 or CYP3A7 or CYP2C19 or CYP3A7-CYP3A51P | - Closed in the default model.
MAR07004 | (1R,2S)-naphthalene 1,2-oxide + H2O => 1,2-dihydronaphthalene-1,2-diol | cytosol | 3.3.2.9 | EPHX1 | -
MAR07005 | 1,2-dihydronaphthalene-1,2-diol + NADP+ => H+ + NADPH + naphthalene-1,2-diol | cytosol | 1.3.1.20 | DHDH or AKR1C2 or AKR1C1 or AKR1C3 or AKR1C4 | -
MAR07006 | naphthalene-1,2-diol => 1,2-naphthoquinone + 2 H+ | cytosol | - | - | -
MAR07007 | 1,2-dihydronaphthalene-1,2-diol + H+ + NADPH + O2 => 1,2-dihydroxy-3,4-epoxy-1,2,3,4-tetrahydronaphthalene + H2O + NADP+ | cytosol | - | - | -
MAR07008 | (1R,2S)-naphthalene 1,2-oxide => 1-naphthol | cytosol | - | - | -
MAR07009 | 1-naphthol + H+ + NADPH + O2 => 1,4-dihydroxynaphthalene + H2O + NADP+ | cytosol | - | - | -
MAR07010 | 1,4-dihydroxynaphthalene => 1,4-naphthoquinone + 2 H+ | cytosol | - | - | -
MAR07011 | (1R,2S)-naphthalene 1,2-oxide => 2-naphthol | cytosol | - | - | - Closed in the default model.
MAR07012 | 2-naphthol + H+ + NADPH + O2 => H2O + NADP+ + naphthalene-1,2-diol | cytosol | - | - | - Closed in the default model.
MAR07002 | H+ + NADPH + naphthalene + O2 => (1S,2R)-naphthalene 1,2-oxide + H2O + NADP+ | cytosol | 1.14.14.1 | CYP3A43 or CYP3A5 or CYP2C18 or CYP1B1 or CYP2C9 or CYP2C8 or CYP1A1 or CYP3A4 or CYP3A7 or CYP2C19 or CYP3A7-CYP3A51P | -
MAR07014 | (1S,2R)-naphthalene 1,2-oxide + H2O => 1,2-dihydronaphthalene-1,2-diol | cytosol | 3.3.2.9 | EPHX1 | - Closed in the default model.
MAR07015 | (1S,2R)-naphthalene 1,2-oxide => 1-naphthol | cytosol | - | - | - Closed in the default model.
MAR07016 | (1S,2R)-naphthalene 1,2-oxide => 2-naphthol | cytosol | - | - | - Closed in the default model.
MAR07017 | aflatoxin B1 + H+ + NADPH + O2 => aflatoxin Q1 + H2O + NADP+ | cytosol | 1.14.14.1 | CYP3A43 or CYP3A5 or CYP2C18 or CYP1B1 or CYP2C9 or CYP2C8 or CYP1A1 or CYP3A4 or CYP3A7 or CYP2C19 | -
MAR07018 | aflatoxin B1 + H+ + NADPH + O2 => aflatoxin M1 + H2O + NADP+ | cytosol | 1.14.14.1 | CYP1A2 | -
MAR07019 | aflatoxin M1 + H+ + NADPH + O2 <=> aflatoxin M1-8,9-epoxide + H2O + NADP+ | cytosol | 1.14.14.1 | CYP3A43 or CYP3A5 or CYP2C18 or CYP1B1 or CYP2C9 or CYP2C8 or CYP1A1 or CYP3A4 or CYP3A7 or CYP2C19 | -
MAR07020 | aflatoxin B1 + H+ + NADPH + O2 => aflatoxin B1-endo-8,9-epoxide + H2O + NADP+ | cytosol | 1.14.14.1 | CYP1A2 | -
MAR07021 | aflatoxin B1 + H+ + NADPH + O2 => aflatoxin B1-exo-8,9-epoxide + H2O + NADP+ | cytosol | 1.14.14.1 | CYP3A43 or CYP3A5 or CYP2C18 or CYP1B1 or CYP2C9 or CYP2C8 or CYP1A1 or CYP3A4 or CYP3A7 or CYP2C19 or CYP3A7-CYP3A51P | - Closed in the default model.
MAR07023 | aflatoxin B1-exo-8,9-epoxide + H2O => aflatoxin B1 diol | cytosol | 3.3.2.9 | EPHX1 | -
MAR07024 | aflatoxin B1 diol => aflatoxin B1 dialdehyde + H+ | cytosol | - | - | -
MAR07025 | aflatoxin B1 dialdehyde + 2 H+ => 1,2,3,4-tetrahydro-alpha,7-dihydroxy-beta-(hydroxymethyl)-9-methoxy-3,4-dioxocyclopenta[c][1]benzopyran-6-propanal | cytosol | 1.1.1.11 | AKR7A2 or AKR7A3 | - Closed in the default model.
MAR07026 | 1,2,3,4-tetrahydro-alpha,7-dihydroxy-beta-(hydroxymethyl)-9-methoxy-3,4-dioxocyclopenta[c][1]benzopyran-6-propanal + 3 H+ => 6-[2,3-dihydroxy-1-(hydroxymethyl)propyl]-1,2-dihydro-7-hydroxy-9-methoxy-cyclopenta[c][1]benzopyran-3,4-dione | cytosol | 1.1.1.11 | AKR7A2 or AKR7A3 | - Closed in the default model.
MAR07027 | aflatoxin B1 dialdehyde + 2 H+ => alpha-(1,2-dihydroxyethyl)-1,2,3,4-tetrahydro-7-hydroxy-9-methoxy-3,4-dioxocyclopenta[c][1]benzopyran-6-acetaldehyde | cytosol | 1.1.1.11 | AKR7A2 or AKR7A3 | -
MAR07028 | alpha-(1,2-dihydroxyethyl)-1,2,3,4-tetrahydro-7-hydroxy-9-methoxy-3,4-dioxocyclopenta[c][1]benzopyran-6-acetaldehyde + 3 H+ => 6-[2,3-dihydroxy-1-(hydroxymethyl)propyl]-1,2-dihydro-7-hydroxy-9-methoxy-cyclopenta[c][1]benzopyran-3,4-dione | cytosol | 1.1.1.11 | AKR7A2 or AKR7A3 | -
MAR07030 | H+ + NADPH + O2 + trichloroethene => H2O + NADP+ + TAG epoxide | cytosol | 1.14.14.1 | CYP3A43 or CYP3A5 or CYP2C18 or CYP1B1 or CYP2C9 or CYP2C8 or CYP1A1 or CYP3A4 or CYP3A7 or CYP2C19 or CYP3A7-CYP3A51P | - Closed in the default model.
MAR07031 | TAG epoxide => dichloroacetyl chloride | cytosol | - | - | - Closed in the default model.
MAR07032 | dichloroacetyl chloride + 2 NADPH + O2 => chloride + dichloroacetate + H2O + 2 NADP+ | cytosol | - | - | - Closed in the default model.
MAR07033 | H+ + NADPH + O2 + trichloroethene => chloral + H2O + NADP+ | cytosol | 1.14.14.1 | CYP3A43 or CYP3A5 or CYP2C18 or CYP1B1 or CYP2C9 or CYP2C8 or CYP1A1 or CYP3A4 or CYP3A7 or CYP2C19 or CYP3A7-CYP3A51P | -
MAR07034 | chloral + H2O => chloral hydrate | cytosol | - | - | -
MAR07035 | chloral hydrate + NAD+ => 2 H+ + NADH + trichloroacetate | cytosol | 1.2.1.5 | ALDH3B1 or ALDH3A1 or ALDH3B2 or ALDH1A3 | -
MAR07037 | NADPH + trichloroacetate => chloride + dichloroacetate + NADP+ | cytosol | - | - | -
MAR07038 | chloral hydrate + H+ + NADH => H2O + NAD+ + trichloroethanol | cytosol | 1.1.1.1 | ADHFE1 or ADH6 or ADH1A or ADH7 or ADH1B or ADH5 or ADH4 or ADH1C | -
MAR07036 | H+ + 2 NADPH + 2 O2 + trichloroethanol => 3 H2O + 2 NADP+ + trichloroacetate | cytosol | 1.14.14.1 | CYP3A43 or CYP3A5 or CYP2C18 or CYP1B1 or CYP2C9 or CYP2C8 or CYP1A1 or CYP3A4 or CYP3A7 or CYP2C19 or CYP3A7-CYP3A51P | - Closed in the default model.
MAR07039 | trichloroethanol + UDP-glucuronate => H+ + trichloroethanol glucuronide + UDP | cytosol | 2.4.1.17 | UGT2B10 or UGT2A3 or UGT2B28 or UGT3A1 or UGT2B4 or UGT1A6 or UGT3A2 or UGT2B7 or UGT2A1 or UGT2B15 or UGT2B17 or UGT2B11 or UGT1A5 or UGT1A9 or UGT1A1 or UGT1A8 or UGT1A10 or UGT1A3 or UGT1A7 or UGT1A4 | -
MAR07040 | bromobenzene + H+ + NADPH + O2 => bromobenzene-3,4-oxide + H2O + NADP+ | cytosol | 1.14.14.1 | CYP3A43 or CYP3A5 or CYP2C18 or CYP1B1 or CYP2C9 or CYP2C8 or CYP1A1 or CYP3A4 or CYP3A7 or CYP2C19 or CYP3A7-CYP3A51P | -
MAR07042 | bromobenzene-3,4-oxide + H2O => bromobenzene-3,4-dihydrodiol | cytosol | 3.3.2.9 | EPHX1 | - Closed in the default model.
MAR07047 | bromobenzene-3,4-dihydrodiol => 4-bromocatechol + 2 H+ | cytosol | - | - | - Closed in the default model.
MAR07046 | 4-bromocatechol => 4-bromo-3,5-cyclohexadiene-1,2-dione + 2 H+ | cytosol | - | - | -
MAR07043 | bromobenzene-3,4-oxide => 4-bromophenol | cytosol | - | - | -
MAR07044 | 4-bromophenol + H+ + NADPH + O2 => 4-bromophenol-2,3-epoxide + H2O + NADP+ | cytosol | 1.14.14.1 | CYP2E1 | -
MAR07045 | 4-bromophenol-2,3-epoxide => 4-bromocatechol | cytosol | - | - | -
MAR07048 | bromobenzene + H+ + NADPH + O2 <=> bromobenzene-2,3-oxide + H2O + NADP+ | cytosol | 1.14.14.1 | CYP3A43 or CYP3A5 or CYP2C18 or CYP1B1 or CYP2C9 or CYP2C8 or CYP1A1 or CYP3A4 or CYP3A7 or CYP2C19 or CYP3A7-CYP3A51P | -
MAR07049 | 2-bromophenol <=> bromobenzene-2,3-oxide | cytosol | - | - | -
MAR07052 | 7,12-dimethylbenz[a]anthracene + H+ + NADPH + O2 => 1a,11b-dihydro-4,9-dimethylbenz[a]anthra[3,4-b]oxirene + H2O + NADP+ | cytosol | 1.14.14.1 | CYP1B1 | -
MAR07055 | 1a,11b-dihydro-4,9-dimethylbenz[a]anthra[3,4-b]oxirene + H2O => trans-3,4-dihydro-3,4-dihydroxy-7,12-dimethylbenz[a]anthracene | cytosol | 3.3.2.9 | EPHX1 | -
MAR07056 | H+ + NADPH + O2 + trans-3,4-dihydro-3,4-dihydroxy-7,12-dimethylbenz[a]anthracene => (1aalpha,2beta,3alpha,11calpha)-1a,2,3,11c-tetrahydro-6,11-dimethylbenzo[6,7]phenanthro[3,4-b]oxirene-2,3-diol + H2O + NADP+ | cytosol | 1.14.14.1 | CYP3A43 or CYP3A5 or CYP2C18 or CYP1B1 or CYP2C9 or CYP2C8 or CYP1A1 or CYP3A4 or CYP3A7 or CYP2C19 or CYP3A7-CYP3A51P | -
MAR07053 | 7,12-dimethylbenz[a]anthracene + H+ + NADPH + O2 => 7-hydroxymethyl-12-methylbenz[a]anthracene + H2O + NADP+ | cytosol | 1.14.14.1 | CYP3A43 or CYP3A5 or CYP2C18 or CYP1B1 or CYP2C9 or CYP2C8 or CYP1A1 or CYP3A4 or CYP3A7 or CYP2C19 | -
MAR07057 | 7-hydroxymethyl-12-methylbenz[a]anthracene + PAPS => 7-hydroxymethyl-12-methylbenz[a]anthracene sulfate + PAP | cytosol | 2.8.2.14 | SULT2A1 | -
MAR07054 | 7,12-dimethylbenz[a]anthracene + H+ + NADPH + O2 => 7,12-dimethylbenz[a]anthracene 5,6-oxide + H2O + NADP+ | cytosol | 1.14.14.1 | CYP3A43 or CYP3A5 or CYP2C18 or CYP1B1 or CYP2C9 or CYP2C8 or CYP1A1 or CYP3A4 or CYP3A7 or CYP2C19 or CYP3A7-CYP3A51P | -
MAR07058 | 7,12-dimethylbenz[a]anthracene 5,6-oxide + H2O => trans-5,6-dihydro-5,6-dihydroxy-7,12-dimethylbenz[a]anthracene | cytosol | 3.3.2.9 | EPHX1 | -
MAR07059 | 4-(n-nitrosomethylamino)-1-(3-pyridyl)-1-butanone + H+ + NADPH => 4-(methylnitrosamino)-1-(3-pyridyl)-1-butanol + NADP+ | cytosol | 1.1.1.146, 1.1.1.184, 1.3.1.20 | DHDH or HSD11B1 or AKR1C2 or CBR1 or CBR3 or AKR1C1 or AKR1C3 or AKR1C4 | -
MAR07063 | 4-(methylnitrosamino)-1-(3-pyridyl)-1-butanol + H+ + NADPH + O2 => 1-(methylnitrosoamino)-4-(3-pyridinyl)-1,4-butanediol + H2O + NADP+ | cytosol | - | CYP2A13 | -
MAR07073 | 1-(methylnitrosoamino)-4-(3-pyridinyl)-1,4-butanediol => 5-(3-pyridyl)-2-hydroxytetrahydrofuran + N-nitrosomethanamine | cytosol | - | - | -
MAR07074 | 5-(3-pyridyl)-2-hydroxytetrahydrofuran + NADPH + O2 => gamma-hydroxy-3-pyridinebutanoate + H2O + NADP+ | cytosol | - | - | -
MAR07064 | 4-(methylnitrosamino)-1-(3-pyridyl)-1-butanol + H+ + NADPH + O2 => alpha-[3-[(hydroxymethyl)nitrosoamino]propyl]-3-pyridinemethanol + H2O + NADP+ | cytosol | - | CYP2A13 | - Closed in the default model.
MAR07077 | alpha-[3-[(hydroxymethyl)nitrosoamino]propyl]-3-pyridinemethanol => alpha-[3-(nitrosoamino)propyl]-3-pyridinemethanol + formaldehyde | cytosol | - | - | - Closed in the default model.
MAR07075 | alpha-[3-(nitrosoamino)propyl]-3-pyridinemethanol => 1-(3-pyridinyl)-1,4-butanediol + nitrogen | cytosol | - | - | - Closed in the default model.
MAR07076 | 1-(3-pyridinyl)-1,4-butanediol + NADPH + O2 => gamma-hydroxy-3-pyridinebutanoate + 2 H+ + H2O + NADP+ | cytosol | - | - | - Closed in the default model.
MAR07065 | 4-(methylnitrosamino)-1-(3-pyridyl)-1-butanol + UDP-glucuronate => 4-(methylnitrosamino)-1-(3-pyridyl)-1-butanol glucuronide + UDP | cytosol | 2.4.1.17 | UGT2B10 or UGT2A3 or UGT2B28 or UGT3A1 or UGT2B4 or UGT1A6 or UGT3A2 or UGT2B7 or UGT2A1 or UGT2B15 or UGT2B17 or UGT2B11 or UGT1A5 or UGT1A9 or UGT1A1 or UGT1A8 or UGT1A10 or UGT1A3 or UGT1A7 or UGT1A4 | -
MAR07066 | 4-(methylnitrosamino)-1-(3-pyridyl)-1-butanol + UDP-glucuronate => NNAL-N-glucuronide + UDP | cytosol | 2.4.1.17 | UGT2B10 or UGT2A3 or UGT2B28 or UGT3A1 or UGT2B4 or UGT1A6 or UGT3A2 or UGT2B7 or UGT2A1 or UGT2B15 or UGT2B17 or UGT2B11 or UGT1A5 or UGT1A9 or UGT1A1 or UGT1A8 or UGT1A10 or UGT1A3 or UGT1A7 or UGT1A4 | -
MAR07067 | 4-(methylnitrosamino)-1-(3-pyridyl)-1-butanol + H+ + NADPH + O2 => 4-(methylnitrosamino)-1-(3-pyridyl-N-oxide)-1-butanol + H2O + NADP+ | cytosol | - | - | -
MAR07060 | 4-(n-nitrosomethylamino)-1-(3-pyridyl)-1-butanone + H+ + NADPH + O2 => 4-[(hydroxymethyl)nitrosoamino]-1-(3-pyridinyl)-1-butanone + H2O + NADP+ | cytosol | 1.14.14.1 | CYP3A43 or CYP3A5 or CYP2C18 or CYP1B1 or CYP2C9 or CYP2C8 or CYP1A1 or CYP3A4 or CYP3A7 or CYP2C19 or CYP3A7-CYP3A51P | -
MAR07068 | 4-[(hydroxymethyl)nitrosoamino]-1-(3-pyridinyl)-1-butanone => 4-(nitrosoamino)-1-(3-pyridinyl)-1-butanone + formaldehyde | cytosol | - | - | -
MAR07069 | 4-(nitrosoamino)-1-(3-pyridinyl)-1-butanone => 4-hydroxy-1-(3-pyridinyl)-1-butanone + nitrogen | cytosol | - | - | -
MAR07070 | 4-hydroxy-1-(3-pyridinyl)-1-butanone + NADPH + O2 => 3-succinoylpyridine + H+ + H2O + NADP+ | cytosol | - | - | -
MAR07061 | 4-(n-nitrosomethylamino)-1-(3-pyridyl)-1-butanone + H+ + NADPH + O2 => 4-hydroxy-4-(methylnitrosoamino)-1-(3-pyridinyl)-1-butanone + H2O + NADP+ | cytosol | 1.14.14.1 | CYP2D6 or CYP2E1 or CYP2A13 or CYP2A7 or CYP2A6 | - Closed in the default model.
MAR07071 | 4-hydroxy-4-(methylnitrosoamino)-1-(3-pyridinyl)-1-butanone => 4-oxo-1-(3-pyridyl)-1-butanone + N-nitrosomethanamine | cytosol | - | - | - Closed in the default model.
MAR07072 | 4-oxo-1-(3-pyridyl)-1-butanone + H+ + NADPH + O2 => 3-succinoylpyridine + H2O + NADP+ | cytosol | - | - | - Closed in the default model.
MAR07062 | 4-(n-nitrosomethylamino)-1-(3-pyridyl)-1-butanone + H+ + NADPH + O2 => 4-(methylnitrosamino)-1-(1-oxido-3-pyridinyl)-1-butanone + H2O + NADP+ | cytosol | - | - | -
MAR07078 | 1-nitronaphthalene + 2 H+ + NADPH + O2 => 1-nitronaphthalene-5,6-oxide + H2O + NADP+ | cytosol | 1.14.14.1 | CYP3A43 or CYP3A5 or CYP2C18 or CYP1B1 or CYP2C9 or CYP2C8 or CYP1A1 or CYP3A4 or CYP3A7 or CYP2C19 or CYP3A7-CYP3A51P | -
MAR07081 | 1-nitronaphthalene-5,6-oxide + H2O => 1-nitro-5,6-dihydroxy-dihydronaphthalene | cytosol | 3.3.2.9 | EPHX1 | -
MAR07082 | 1-nitronaphthalene + 2 H+ + NADPH + O2 => 1-nitronaphthalene-7,8-oxide + H2O + NADP+ | cytosol | 1.14.14.1 | CYP3A43 or CYP3A5 or CYP2C18 or CYP1B1 or CYP2C9 or CYP2C8 or CYP1A1 or CYP3A4 or CYP3A7 or CYP2C19 or CYP3A7-CYP3A51P | -
MAR07085 | 1-nitronaphthalene + 3 H+ => 1-nitrosonaphthalene + H2O | cytosol | - | - | -
MAR07086 | 1-nitrosonaphthalene + 2 H+ => N-hydroxy-1-aminonaphthalene | cytosol | - | - | -
MAR07087 | 2 H+ + N-hydroxy-1-aminonaphthalene => 1-naphthylamine + H2O | cytosol | - | - | -
MAR07088 | 1,1-dichloroethylene + H+ + NADPH + O2 => 2,2-dichloroacetaldehyde + H2O + NADP+ | cytosol | 1.14.14.1 | CYP3A43 or CYP3A5 or CYP2C18 or CYP1B1 or CYP2C9 or CYP2C8 or CYP1A1 or CYP3A4 or CYP3A7 or CYP2C19 or CYP3A7-CYP3A51P | -
MAR07090 | 2,2-dichloroacetaldehyde + H2O => 2,2-dichloro-1,1-ethanediol | cytosol | - | - | -
MAR07099 | 1,2-dibromoethane + NADPH + O2 => 2-bromoacetaldehyde + H2O + hydrobromic acid + NADP+ | cytosol | 1.14.14.1 | CYP2E1 | -
MAR07688 | PAPS + PNP => 4-nitrophenyl-sulfate + H+ + PAP | cytosol | 2.8.2.1 | SULT1A1 or SULT1A2 or SULT1A4 or SULT1A3 | - Closed in the default model.
MAR08032 | debrisoquin + H+ + NADPH + O2 => 4-hydroxy-debrisoquine + H2O + NADP+ | cytosol | 1.14.13.- | CYP2C9 or CYP2C19 | -
MAR08034 | H+ + NADPH + O2 + PNP => 4-nitrocatechol + H2O + NADP+ | cytosol | 1.14.13.- | CYP2E1 | -
MAR08036 | H+ + lauric acid + NADPH + O2 => 12-hydroxydodecanoic acid + H2O + NADP+ | cytosol | 1.14.15.3 | CYP4A22 or CYP4A11 | - Closed in the default model.
MAR08037 | H+ + myristic acid + NADPH + O2 => 14-hydroxytetradecanoic acid + H2O + NADP+ | cytosol | 1.14.15.3 | CYP4A22 or CYP4A11 | - Closed in the default model.
MAR08038 | H+ + NADPH + O2 + palmitate => 16-hydroxyhexadecanoic acid + H2O + NADP+ | cytosol | 1.14.15.3 | CYP4A22 or CYP4A11 | -
MAR08040 | coumarin + H+ + NADPH + O2 => H2O + NADP+ + umbelliferone | cytosol | 1.14.14.1 | CYP2A13 or CYP2A7 or CYP2A6 | - Closed in the default model.
MAR08043 | antipyrine + H+ + NADPH + 0.5 O2 => edaravone + methanol + NADP+ | cytosol | 1.14.14.1 | CYP2C18 | -
MAR08046 | H+ + NADPH + O2 + omeprazole => 5-hydroxy-omeprazole + H2O + NADP+ | cytosol | 1.14.13.- | CYP2C19 | -
MAR08049 | H+ + NADPH + O2 + paclitaxel => 6-hydroxypaclitaxel + H2O + NADP+ | cytosol | 1.14.14.1 | CYP2C8 | - Closed in the default model.
MAR08052 | H+ + NADPH + O2 + tolbutamide => 4-hydroxy-tolbutamide + H2O + NADP+ | cytosol | 1.14.13.- | CYP2C9 | - Closed in the default model.
MAR08055 | H+ + NADPH + nifedipine + O2 => H2O + hydroxy-nifedipine + NADP+ | cytosol | 1.14.13.32 | CYP3A4 | - Closed in the default model.
MAR08059 | ebastine + H+ + NADPH + O2 => H2O + hydroxylated-ebastine + NADP+ | endoplasmic reticulum | 1.14.14.1 | CYP4F12 | - Closed in the default model.
MAR08596 | H+ + limonene + NADPH + O2 => (-)-trans-carveol + H2O + NADP+ | cytosol | 1.14.13.80 | CYP2C9 or CYP2C19 | -
MAR08598 | H+ + limonene + NADPH + O2 => H2O + NADP+ + perillyl alcohol | cytosol | - | CYP2C9 or CYP2C19 | - Closed in the default model.
MAR08601 | (+)-alpha-pinene + H+ + NADPH + O2 => alpha-pinene-oxide + H2O + NADP+ | cytosol | - | CYP2C9 or CYP2C19 | - Closed in the default model.
MAR09569 | 4-nitrophenyl-phosphate + H2O => Pi + PNP | extracellular | 3.1.3.1, 3.1.3.2, 3.1.3.41 | ALDH3B1 or ACP3 or ACP5 or ACP2 or ACP4 or ACP1 or PXYLP1 or ALPL or ACP6 or ALPP or ALPG or ALPI or ALDH1A3 | 11797369, 1730777, 388794 Closed in the default model.
Boundary reactions, extracellular, both ways: lovastatin-hydroxyacid form.
Boundary reactions, extracellular, closed by default: pitavastatin-M13.

Genes: CYP3A43, CYP3A5, CYP2C18, CYP1B1, CYP2C9, CYP2C8, CYP1A1, CYP3A4, CYP3A7, CYP2C19, CYP3A7-CYP3A51P, MGST1, GSTO2, GSTP1, MGST2, GSTT2, GSTM1, GSTM5, GSTM3, MGST3, GSTO1, GSTM4, GSTA4, GSTA3, GSTA5, GSTK1, GSTM2, GSTA1, GSTA2, EPHX1, DHDH, AKR1C2, AKR1C1, AKR1C3, AKR1C4, CYP1A2, AKR7A2, AKR7A3, ALDH3B1, ALDH3A1, ALDH3B2, ALDH1A3, ADHFE1, ADH6, ADH1A, ADH7, ADH1B, ADH5, ADH4, ADH1C, UGT2B10, UGT2A3, UGT2B28, UGT3A1, UGT2B4, UGT1A6, UGT3A2, UGT2B7, UGT2A1, UGT2B15, UGT2B17, UGT2B11, UGT1A5, UGT1A9, UGT1A1, UGT1A8, UGT1A10, UGT1A3, UGT1A7, UGT1A4, CYP2E1, SULT2A1, HSD11B1, CBR1, CBR3, CYP2D6, CYP2A13, CYP2A7, CYP2A6, GSTT2B, SULT1A1, SULT1A2, SULT1A4, SULT1A3, CYP4A22, CYP4A11, CYP4F12, ACP3, ACP5, ACP2, ACP4, ACP1, PXYLP1, ALPL, ACP6, ALPP, ALPG, ALPI